Cardiolipin Biosynthesis CL(18:2(9Z,12Z)/18:4(6Z,9Z,12Z,15Z)/16:1(9Z)/22:5(4Z,7Z,10Z,13Z,16Z)) (SMP0217809)

Organism: Homo sapiens
Category: Metabolic

Description
Cardiolipin (CL) is an important component of the inner mitochondrial membrane where it constitutes about 20% of the total lipid composition. It is essential for the optimal function of numerous enzymes that are involved in mitochondrial energy metabolism (Wikipedia). Cardiolipin biosynthesis occurs mainly in the mitochondria, but there also exists an alternative synthesis route for CDP-diacylglycerol that takes place in the endoplasmic reticulum. This second route may supplement this pathway. All membrane-localized enzymes are coloured dark green in the image. First, dihydroxyacetone phosphate (or glycerone phosphate) from glycolysis is used by the cytosolic enzyme glycerol-3-phosphate dehydrogenase [NAD(+)] to synthesize sn-glycerol 3-phosphate. Second, the mitochondrial outer membrane enzyme glycerol-3-phosphate acyltransferase esterifies an acyl-group to the sn-1 position of sn-glycerol 3-phosphate to form 1-acyl-sn-glycerol 3-phosphate (lysophosphatidic acid or LPA). Third, the enzyme 1-acyl-sn-glycerol-3-phosphate acyltransferase converts LPA into phosphatidic acid (PA or 1,2-diacyl-sn-glycerol 3-phosphate) by esterifying an acyl-group to the sn-2 position of the glycerol backbone. PA is then transferred to the inner mitochondrial membrane to continue cardiolipin synthesis. Fourth, magnesium-dependent phosphatidate cytidylyltransferase catalyzes the conversion of PA into CDP-diacylglycerol. Fifth, CDP-diacylglycerol--glycerol-3-phosphate 3-phosphatidyltransferase synthesizes phosphatidylglycerophosphate (PGP). Sixth, phosphatidylglycerophosphatase and protein-tyrosine phosphatase dephosphorylates PGP to form phosphatidylglycerol (PG). Last, cardiolipin synthase catalyzes the synthesis of cardiolipin by transferring a phosphatidyl group from a second CDP-diacylglycerol to PG. It requires a divalent metal cation cofactor.

References
PMID 16678169, PMID 21173190, PMID 22409430, PMID 16460752, PMID 24549054, PMID 7772607, PMID 14702039, PMID 17974005